AGORA 1.03 Clostridium tyrobutyricum DSM 2637 = ATCC 25755 = JCM 11008: Methionine and cysteine metabolism
Organism: Clostridium tyrobutyricum DSM 2637 = ATCC 25755 = JCM 11008
21 reactions and 33 genes.

- Acetyl-CoA + L-homoserine ⇌ O-Acetyl-L-homoserine + CoA in the cytosol. homoserine O-trans-acetylase (EC 2.3.1.31), encoded by g.207086.CDS.2507.
- O-Acetyl-L-homoserine + Hydrogen sulfide → acetate + H+ + L-homocysteine in the cytosol. O-acetylhomoserine (thiol)-lyase (EC 2.5.1.49), encoded by 1121342.3.peg.2097 or 1121342.3.peg.2274 or 1121342.3.peg.2294 or 1121342.3.peg.2992.
- O-Acetyl-L-homoserine + Reduced thioredoxin + thiosulfate(2-) ⇌ acetate + H+ + L-homocysteine + Sulfite + Oxidized thioredoxin in the cytosol. O-Acetyl-L-homoserine acetate-lyase, encoded by 1121342.3.peg.2097 or 1121342.3.peg.2274 or 1121342.3.peg.2294 or 1121342.3.peg.2992.
- O-Acetyl-L-serine + Reduced thioredoxin + thiosulfate(2-) ⇌ acetate + L-cysteine + H+ + Sulfite + Oxidized thioredoxin in the cytosol. cysteine synthase (Thiosulfate), encoded by 1121342.3.peg.309.
- L-cysteine + H2O → Hydrogen sulfide + Ammonium + pyruvate in the cytosol. Cysteine Desulfhydrase (EC 4.4.1.1, 4.4.1.28, 4.4.1.8), encoded by g.207086.CDS.2596.
- O-Acetyl-L-serine + Hydrogen sulfide → acetate + L-cysteine + H+ in the cytosol. cysteine synthase (EC 2.5.1.47, 2.5.1.65), encoded by 1121342.3.peg.309.
- Hydrogen sulfide + O-Succinyl-L-homoserine → H+ + L-homocysteine + Succinate in the cytosol. O-succinylhomoserine lyase (H2S), irreversible (EC 2.5.1.-, 2.5.1.48), encoded by g.207086.CDS.2583 or g.207086.CDS.1450 or g.207086.CDS.2869 or g.207086.CDS.2172 or g.207086.CDS.2511 or g.207086.CDS.2023.
- L-homocysteine + L-serine → L-cystathionine + H2O in the cytosol. Cystathionine Beta-Synthase (EC 4.2.1.22), encoded by 1121342.3.peg.2262.
- L-cystathionine + H2O → 2-Oxobutanoate + L-cysteine + Ammonium in the cytosol. Cystathionine G-Lyase (EC 4.4.1.1), encoded by g.207086.CDS.2596.
- 5-Methyltetrahydrofolate + L-homocysteine → H+ + L-methionine + 5,6,7,8-Tetrahydrofolate in the cytosol. Methionine Synthase (EC 2.1.1.13), encoded by 1121342.3.peg.2948.
- ATP + H2O + L-methionine → S-Adenosyl-L-methionine + phosphate + Diphosphate in the cytosol. Methionine Adenosyltransferase (EC 2.5.1.6), encoded by g.207086.CDS.1728 or g.207086.CDS.28.
- 5 Methyltetrahydropteroyltri L glutamate + S-Adenosyl-L-homocysteine + H+ ⇌ S-Adenosyl-L-methionine + Tetrahydropteroyltri L glutamate in the cytosol. Methyltransferase, encoded by g.207086.CDS.579.
- S-Adenosyl-L-methionine + DNA cytosine → S-Adenosyl-L-homocysteine + DNA 5-methylcytosine + H+ in the cytosol. S-Adenosyl-L-methionine DNA cytosine-5--methyltransferase, encoded by g.207086.CDS.2999.
- S-Adenosyl-L-homocysteine + H2O ⇌ Adenine + S-Ribosyl-L-homocysteine in the cytosol. S-adenosylhomocysteine nucleosidase reversible (EC 3.2.2.9), encoded by (g.207086.CDS.2676 or g.207086.CDS.914) and (g.207086.CDS.914 or g.207086.CDS.2676).
- S-Ribosyl-L-homocysteine → 4,5-dihydroxy-2,3-pentanedione + L-homocysteine in the cytosol. S-ribosylhomocysteine cleavage enzyme (EC 4.4.1.21), encoded by g.207086.CDS.2637.
- 5 Methyltetrahydropteroyltri L glutamate + L-homocysteine → L-methionine + Tetrahydropteroyltri L glutamate in the cytosol. 5 methyltetrahydropteroyltriglutamate homocysteine S methyltransferase, encoded by 1121342.3.peg.60 or 1121342.3.peg.61 or 1121342.3.peg.966.
- L-homoserine + Succinyl-CoA → CoA + O-Succinyl-L-homoserine in the cytosol. homoserine O-succinyltransferase (EC 2.3.1.46), encoded by 1121342.3.peg.1698 or 1121342.3.peg.2946.
- 3-Mercaptolactate + NAD+ ⇌ H+ + 3-mercaptopyruvate + NADH in the cytosol. 3-Mercaptolactate:NAD+ Oxidoreductase, encoded by g.207086.CDS.1940 or g.207086.CDS.2532.
- hydrogen cyanide + 3-mercaptopyruvate → H+ + pyruvate + thiocyanate in the cytosol. 3-Mercaptopyruvate Sulfurtransferase (EC 2.8.1.2), encoded by g.207086.CDS.1134.
- Acetyl-CoA + L-serine → O-Acetyl-L-serine + CoA in the cytosol. Serine acetyltransferase (EC 2.3.1.30), encoded by 1121342.3.peg.308.
- L-serine → Ammonium + pyruvate in the cytosol. L-Serine Ammonia-Lyase Ec:4.3.1.17, encoded by g.207086.CDS.47 and g.207086.CDS.378.